# De Novo Triacylglycerol Biosynthesis TG(i-21:0/15:0/13:0) (SMP0040826, PW041730)

Organism: Homo sapiens
Category: Metabolic

## Reactions
1. NADH + Dihydroxyacetone phosphate + Hydrogen Ion => NAD + Glycerol 3-phosphate; enzyme: Glycerol-3-phosphate dehydrogenase [NAD(+)], cytoplasmic (GPD1)
2. Isoheneicosanoyl-CoA + Glycerol 3-phosphate => Coenzyme A + LPA(i-21:0/0:0); enzyme: Glycerol-3-phosphate acyltransferase 1, mitochondrial (GPAM)
3. LPA(i-21:0/0:0) + Pentadecanoyl-CoA => Coenzyme A + PA(i-21:0/15:0); enzyme: 1-acyl-sn-glycerol-3-phosphate acyltransferase alpha (AGPAT1)
4. Water + PA(i-21:0/15:0) => DG(i-21:0/15:0/0:0) + Phosphate; enzyme: Phosphatidate phosphatase LPIN1 (LPIN1)
5. DG(i-21:0/15:0/0:0) + Tridecanoyl-CoA => Coenzyme A + TG(i-21:0/15:0/13:0); enzyme: Diacylglycerol O-acyltransferase 1 (DGAT1)

## Linked pathways
Glycolysis via Dihydroxyacetone phosphate

## Proteins
Glycerol-3-phosphate acyltransferase 1, mitochondrial (GPAM, Q9HCL2); Glycerol-3-phosphate dehydrogenase [NAD(+)], cytoplasmic (GPD1, P21695); 1-acyl-sn-glycerol-3-phosphate acyltransferase alpha (AGPAT1, Q99943); Diacylglycerol O-acyltransferase 1 (DGAT1, O75907); Phosphatidate phosphatase LPIN1 (LPIN1, Q14693)

## Metabolites
Coenzyme A; DG(i-21:0/15:0/0:0); Dihydroxyacetone phosphate; Glycerol 3-phosphate; Hydrogen Ion; Isoheneicosanoyl-CoA; LPA(i-21:0/0:0); NAD; NADH; PA(i-21:0/15:0); Pentadecanoyl-CoA; Phosphate; TG(i-21:0/15:0/13:0); Tridecanoyl-CoA; Water

## Summary
A triglyceride (TG, triacylglycerol, TAG, or triacylglyceride) is an ester derived from glycerol and three fatty acids. Triglycerides are the main constituents of body fat in humans and other animals, as well as vegetable fat. They are also present in the blood to enable the bidirectional transference of adipose fat and blood glucose from the liver, and are a major component of human skin oils. (Wikipedia) De novo biosynthesis of triglycerides is also known as the phosphatidic acid pathway, and it is mainly associated with the liver and adipose tissue. All membrane-localized enzymes are coloured dark green in the image. First, dihydroxyacetone phosphate (or glycerone phosphate) from glycolysis is used by the cytosolic enzyme glycerol-3-phosphate dehydrogenase [NAD(+)] to synthesize sn-glycerol 3-phosphate. Second, the mitochondrial outer membrane enzyme glycerol-3-phosphate acyltransferase esterifies an acyl-group to the sn-1 position of sn-glycerol 3-phosphate to form 1-acyl-sn-glycerol 3-phosphate (lysophosphatidic acid or LPA). The next three steps are localized to the endoplasmic reticulum membrane. The enzyme 1-acyl-sn-glycerol-3-phosphate acyltransferase converts LPA into phosphatidic acid (1,2-diacyl-sn-glycerol 3-phosphate) by esterifying an acyl-group to the sn-2 position of the glycerol backbone. Next, magnesium-dependent phosphatidate phosphatase catalyzes the conversion of phosphatidic acid into diacylglycerol. Last, the enzyme diacylglycerol O-acyltransferase synthesizes triacylglycerol from diacylglycerol and a fatty acyl-CoA.

## References
PMID 18238778, PMID 21873652, PMID 16214399, PMID 8944226, PMID 24549054, PMID 7772607, PMID 14702039, PMID 17974005